A KEGG organism pathway
Organism: Shigella flexneri 8401 (serotype 5b) (Prokaryotes > Bacteria > Enterobacteria > Shigella) (part 1 of 9)
Projected from a reference pathway through KEGG orthologs, so not all of it need apply to this organism.

Reaction sequence 1:
1. Acetyl-[acyl-carrier protein] + Malonyl-[acyl-carrier protein] <=> Acetoacetyl-[acp]. Acetyl-[acyl-carrier protein] + Malonyl-[acyl-carrier protein] <=> Acetoacetyl-[acp] + CO2 + Acyl-carrier protein (R04355, EC 2.3.1.179, 2.3.1.41). Catalysed by 3-oxoacyl-[acyl-carrier-protein] synthase I: fabB (SFV_2392); 3-oxoacyl-[acyl-carrier-protein] synthase II: fabF (SFV_1115).
2. Acetoacetyl-[acp] <=> (3R)-3-Hydroxybutanoyl-[acyl-carrier protein]. (3R)-3-Hydroxybutanoyl-[acyl-carrier protein] + NADP+ <=> Acetoacetyl-[acp] + NADPH + H+ (R04533, EC 1.1.1.100). Catalysed by 3-oxoacyl-[acyl-carrier protein] reductase: fabG (SFV_1113).
3. (3R)-3-Hydroxybutanoyl-[acyl-carrier protein] <=> But-2-enoyl-[acyl-carrier protein]. (3R)-3-Hydroxybutanoyl-[acyl-carrier protein] <=> But-2-enoyl-[acyl-carrier protein] + H2O (R04428, EC 4.2.1.59). Catalysed by 3-hydroxyacyl-[acyl-carrier protein] dehydratase / trans-2-decenoyl-[acyl-carrier protein] isomerase: fabA (SFV_0962); 3-hydroxyacyl-[acyl-carrier-protein] dehydratase: fabZ (SFV_0163).
4. But-2-enoyl-[acyl-carrier protein] <=> Butyryl-[acp]. Butyryl-[acp] + NAD+ <=> But-2-enoyl-[acyl-carrier protein] + NADH + H+ (R04429, EC 1.3.1.9). Catalysed by enoyl-[acyl-carrier protein] reductase I: fabI (SFV_1302). Alternatively: Butyryl-[acp] + NADP+ <=> But-2-enoyl-[acyl-carrier protein] + NADPH + H+ (R04430, EC 1.3.1.10). Catalysed by enoyl-[acyl-carrier protein] reductase I: fabI.
5. Butyryl-[acp] + Malonyl-[acyl-carrier protein] <=> 3-Oxohexanoyl-[acp]. Butyryl-[acp] + Malonyl-[acyl-carrier protein] <=> 3-Oxohexanoyl-[acp] + CO2 + Acyl-carrier protein (R04952, EC 2.3.1.179, 2.3.1.41). Catalysed by 3-oxoacyl-[acyl-carrier-protein] synthase I: fabB; 3-oxoacyl-[acyl-carrier-protein] synthase II: fabF.
6. 3-Oxohexanoyl-[acp] <=> (3R)-3-Hydroxyhexanoyl-[acyl-carrier protein]. (3R)-3-Hydroxyhexanoyl-[acyl-carrier protein] + NADP+ <=> 3-Oxohexanoyl-[acp] + NADPH + H+ (R04953, EC 1.1.1.100). Catalysed by 3-oxoacyl-[acyl-carrier protein] reductase: fabG.
7. (3R)-3-Hydroxyhexanoyl-[acyl-carrier protein] <=> trans-Hex-2-enoyl-[acp]. (3R)-3-Hydroxyhexanoyl-[acyl-carrier protein] <=> trans-Hex-2-enoyl-[acp] + H2O (R04954, EC 4.2.1.59). Catalysed by 3-hydroxyacyl-[acyl-carrier protein] dehydratase / trans-2-decenoyl-[acyl-carrier protein] isomerase: fabA; 3-hydroxyacyl-[acyl-carrier-protein] dehydratase: fabZ.
8. trans-Hex-2-enoyl-[acp] <=> Hexanoyl-[acp]. Hexanoyl-[acp] + NAD+ <=> trans-Hex-2-enoyl-[acp] + NADH + H+ (R04955, EC 1.3.1.9). Catalysed by enoyl-[acyl-carrier protein] reductase I: fabI. Alternatively: Hexanoyl-[acp] + NADP+ <=> trans-Hex-2-enoyl-[acp] + NADPH + H+ (R04956, EC 1.3.1.10). Catalysed by enoyl-[acyl-carrier protein] reductase I: fabI.
9. Hexanoyl-[acp] + Malonyl-[acyl-carrier protein] <=> 3-Oxooctanoyl-[acp]. Hexanoyl-[acp] + Malonyl-[acyl-carrier protein] <=> 3-Oxooctanoyl-[acp] + CO2 + Acyl-carrier protein (R04957, EC 2.3.1.179, 2.3.1.41). Catalysed by 3-oxoacyl-[acyl-carrier-protein] synthase I: fabB; 3-oxoacyl-[acyl-carrier-protein] synthase II: fabF.
10. 3-Oxooctanoyl-[acp] <=> (3R)-3-Hydroxyoctanoyl-[acyl-carrier protein]. (3R)-3-Hydroxyoctanoyl-[acyl-carrier protein] + NADP+ <=> 3-Oxooctanoyl-[acp] + NADPH + H+ (R04536, EC 1.1.1.100). Catalysed by 3-oxoacyl-[acyl-carrier protein] reductase: fabG.
11. (3R)-3-Hydroxyoctanoyl-[acyl-carrier protein] <=> trans-Oct-2-enoyl-[acp]. (3R)-3-Hydroxyoctanoyl-[acyl-carrier protein] <=> trans-Oct-2-enoyl-[acp] + H2O (R04537, EC 4.2.1.59). Catalysed by 3-hydroxyacyl-[acyl-carrier protein] dehydratase / trans-2-decenoyl-[acyl-carrier protein] isomerase: fabA; 3-hydroxyacyl-[acyl-carrier-protein] dehydratase: fabZ.
12. trans-Oct-2-enoyl-[acp] <=> Octanoyl-[acp]. Octanoyl-[acp] + NAD+ <=> trans-Oct-2-enoyl-[acp] + NADH + H+ (R04958, EC 1.3.1.9). Catalysed by enoyl-[acyl-carrier protein] reductase I: fabI. Alternatively: Octanoyl-[acp] + NADP+ <=> trans-Oct-2-enoyl-[acp] + NADPH + H+ (R04959, EC 1.3.1.10). Catalysed by enoyl-[acyl-carrier protein] reductase I: fabI.
13. Octanoyl-[acp] + Malonyl-[acyl-carrier protein] <=> 3-Oxodecanoyl-[acp]. Octanoyl-[acp] + Malonyl-[acyl-carrier protein] <=> 3-Oxodecanoyl-[acp] + CO2 + Acyl-carrier protein (R04960, EC 2.3.1.179, 2.3.1.41). Catalysed by 3-oxoacyl-[acyl-carrier-protein] synthase I: fabB; 3-oxoacyl-[acyl-carrier-protein] synthase II: fabF.
14. 3-Oxodecanoyl-[acp] <=> (3R)-3-Hydroxydecanoyl-[acyl-carrier protein]. (3R)-3-Hydroxydecanoyl-[acyl-carrier protein] + NADP+ <=> 3-Oxodecanoyl-[acp] + NADPH (R04534, EC 1.1.1.100). Catalysed by 3-oxoacyl-[acyl-carrier protein] reductase: fabG.
15. (3R)-3-Hydroxydecanoyl-[acyl-carrier protein] <=> trans-Dec-2-enoyl-[acp]. (3R)-3-Hydroxydecanoyl-[acyl-carrier protein] <=> trans-Dec-2-enoyl-[acp] + H2O (R04535, EC 4.2.1.59). Catalysed by 3-hydroxyacyl-[acyl-carrier protein] dehydratase / trans-2-decenoyl-[acyl-carrier protein] isomerase: fabA; 3-hydroxyacyl-[acyl-carrier-protein] dehydratase: fabZ.
16. trans-Dec-2-enoyl-[acp] <=> Decanoyl-[acp]. Decanoyl-[acp] + NAD+ <=> trans-Dec-2-enoyl-[acp] + NADH + H+ (R04961, EC 1.3.1.9). Catalysed by enoyl-[acyl-carrier protein] reductase I: fabI. Alternatively: Decanoyl-[acp] + NADP+ <=> trans-Dec-2-enoyl-[acp] + NADPH + H+ (R04962, EC 1.3.1.10). Catalysed by enoyl-[acyl-carrier protein] reductase I: fabI.
17. Decanoyl-[acp] + Malonyl-[acyl-carrier protein] <=> 3-Oxododecanoyl-[acp]. Decanoyl-[acp] + Malonyl-[acyl-carrier protein] <=> 3-Oxododecanoyl-[acp] + CO2 + Acyl-carrier protein (R04963, EC 2.3.1.179, 2.3.1.41). Catalysed by 3-oxoacyl-[acyl-carrier-protein] synthase I: fabB; 3-oxoacyl-[acyl-carrier-protein] synthase II: fabF.
18. 3-Oxododecanoyl-[acp] <=> (3R)-3-Hydroxydodecanoyl-[acyl-carrier protein]. (3R)-3-Hydroxydodecanoyl-[acyl-carrier protein] + NADP+ <=> 3-Oxododecanoyl-[acp] + NADPH + H+ (R04964, EC 1.1.1.100). Catalysed by 3-oxoacyl-[acyl-carrier protein] reductase: fabG.
19. (3R)-3-Hydroxydodecanoyl-[acyl-carrier protein] <=> trans-Dodec-2-enoyl-[acp]. (3R)-3-Hydroxydodecanoyl-[acyl-carrier protein] <=> trans-Dodec-2-enoyl-[acp] + H2O (R04965, EC 4.2.1.59). Catalysed by 3-hydroxyacyl-[acyl-carrier protein] dehydratase / trans-2-decenoyl-[acyl-carrier protein] isomerase: fabA; 3-hydroxyacyl-[acyl-carrier-protein] dehydratase: fabZ.
20. trans-Dodec-2-enoyl-[acp] <=> Dodecanoyl-[acyl-carrier protein]. Dodecanoyl-[acyl-carrier protein] + NAD+ <=> trans-Dodec-2-enoyl-[acp] + NADH + H+ (R04724, EC 1.3.1.9). Catalysed by enoyl-[acyl-carrier protein] reductase I: fabI. Alternatively: Dodecanoyl-[acyl-carrier protein] + NADP+ <=> trans-Dodec-2-enoyl-[acp] + NADPH + H+ (R04725, EC 1.3.1.10). Catalysed by enoyl-[acyl-carrier protein] reductase I: fabI.
21. Dodecanoyl-[acyl-carrier protein] + Malonyl-[acyl-carrier protein] <=> 3-Oxotetradecanoyl-[acp]. Dodecanoyl-[acyl-carrier protein] + Malonyl-[acyl-carrier protein] <=> 3-Oxotetradecanoyl-[acp] + CO2 + Acyl-carrier protein (R04726, EC 2.3.1.179, 2.3.1.41). Catalysed by 3-oxoacyl-[acyl-carrier-protein] synthase I: fabB; 3-oxoacyl-[acyl-carrier-protein] synthase II: fabF.
22. 3-Oxotetradecanoyl-[acp] <=> (3R)-3-Hydroxytetradecanoyl-[acyl-carrier protein]. (3R)-3-Hydroxytetradecanoyl-[acyl-carrier protein] + NADP+ <=> 3-Oxotetradecanoyl-[acp] + NADPH + H+ (R04566, EC 1.1.1.100). Catalysed by 3-oxoacyl-[acyl-carrier protein] reductase: fabG.
23. (3R)-3-Hydroxytetradecanoyl-[acyl-carrier protein] <=> trans-Tetradec-2-enoyl-[acp]. (3R)-3-Hydroxytetradecanoyl-[acyl-carrier protein] <=> trans-Tetradec-2-enoyl-[acp] + H2O (R04568, EC 4.2.1.59). Catalysed by 3-hydroxyacyl-[acyl-carrier protein] dehydratase / trans-2-decenoyl-[acyl-carrier protein] isomerase: fabA; 3-hydroxyacyl-[acyl-carrier-protein] dehydratase: fabZ.
24. trans-Tetradec-2-enoyl-[acp] <=> Tetradecanoyl-[acp]. Tetradecanoyl-[acp] + NAD+ <=> trans-Tetradec-2-enoyl-[acp] + NADH + H+ (R04966, EC 1.3.1.9). Catalysed by enoyl-[acyl-carrier protein] reductase I: fabI. Alternatively: Tetradecanoyl-[acp] + NADP+ <=> trans-Tetradec-2-enoyl-[acp] + NADPH + H+ (R04967, EC 1.3.1.10). Catalysed by enoyl-[acyl-carrier protein] reductase I: fabI.
25. Tetradecanoyl-[acp] + Malonyl-[acyl-carrier protein] <=> 3-Oxohexadecanoyl-[acp]. Tetradecanoyl-[acp] + Malonyl-[acyl-carrier protein] <=> 3-Oxohexadecanoyl-[acp] + CO2 + Acyl-carrier protein (R04968, EC 2.3.1.179, 2.3.1.41). Catalysed by 3-oxoacyl-[acyl-carrier-protein] synthase I: fabB; 3-oxoacyl-[acyl-carrier-protein] synthase II: fabF.
26. 3-Oxohexadecanoyl-[acp] <=> (3R)-3-Hydroxypalmitoyl-[acyl-carrier protein]. (3R)-3-Hydroxypalmitoyl-[acyl-carrier protein] + NADP+ <=> 3-Oxohexadecanoyl-[acp] + NADPH + H+ (R04543, EC 1.1.1.100). Catalysed by 3-oxoacyl-[acyl-carrier protein] reductase: fabG.
27. (3R)-3-Hydroxypalmitoyl-[acyl-carrier protein] <=> trans-Hexadec-2-enoyl-[acp]. (3R)-3-Hydroxypalmitoyl-[acyl-carrier protein] <=> trans-Hexadec-2-enoyl-[acp] + H2O (R04544, EC 4.2.1.59). Catalysed by 3-hydroxyacyl-[acyl-carrier protein] dehydratase / trans-2-decenoyl-[acyl-carrier protein] isomerase: fabA; 3-hydroxyacyl-[acyl-carrier-protein] dehydratase: fabZ.
28. trans-Hexadec-2-enoyl-[acp] <=> Hexadecanoyl-[acp]. Hexadecanoyl-[acp] + NAD+ <=> trans-Hexadec-2-enoyl-[acp] + NADH + H+ (R04969, EC 1.3.1.9). Catalysed by enoyl-[acyl-carrier protein] reductase I: fabI. Alternatively: Hexadecanoyl-[acp] + NADP+ <=> trans-Hexadec-2-enoyl-[acp] + NADPH + H+ (R04970, EC 1.3.1.10). Catalysed by enoyl-[acyl-carrier protein] reductase I: fabI.

Reaction sequence 2 (genes listed for only part of it):
1. Palmitoyl-CoA <=> trans-Hexadec-2-enoyl-CoA. Palmitoyl-CoA + FAD <=> trans-Hexadec-2-enoyl-CoA + FADH2 (R01279, EC 1.3.99.-). Catalysed by acyl-CoA dehydrogenase: yafH (SFV_0307).
2. trans-Hexadec-2-enoyl-CoA <=> (S)-3-Hydroxyhexadecanoyl-CoA. (S)-3-Hydroxyhexadecanoyl-CoA <=> trans-Hexadec-2-enoyl-CoA + H2O (R04738, EC 4.2.1.17). Catalysed by 3-hydroxyacyl-CoA dehydrogenase / enoyl-CoA hydratase / 3-hydroxybutyryl-CoA epimerase: SFV_2409; 3-hydroxyacyl-CoA dehydrogenase / enoyl-CoA hydratase / 3-hydroxybutyryl-CoA epimerase / enoyl-CoA isomerase: fadB (SFV_3654).
3. (S)-3-Hydroxyhexadecanoyl-CoA <=> 3-Oxopalmitoyl-CoA. (S)-3-Hydroxyhexadecanoyl-CoA + NAD+ <=> 3-Oxopalmitoyl-CoA + NADH + H+ (R04737, EC 1.1.1.35). Catalysed by 3-hydroxyacyl-CoA dehydrogenase / enoyl-CoA hydratase / 3-hydroxybutyryl-CoA epimerase: SFV_2409; 3-hydroxyacyl-CoA dehydrogenase / enoyl-CoA hydratase / 3-hydroxybutyryl-CoA epimerase / enoyl-CoA isomerase: fadB.
4. 3-Oxopalmitoyl-CoA <=> Tetradecanoyl-CoA + Acetyl-CoA. Tetradecanoyl-CoA + Acetyl-CoA <=> CoA + 3-Oxopalmitoyl-CoA (R03991, EC 2.3.1.16). Catalysed by acetyl-CoA acyltransferase: SFV_2410, fadA (SFV_3655).
5. Tetradecanoyl-CoA <=> trans-Tetradec-2-enoyl-CoA. Tetradecanoyl-CoA + FAD <=> trans-Tetradec-2-enoyl-CoA + FADH2 (R03990, EC 1.3.99.-). Catalysed by acyl-CoA dehydrogenase: yafH.
6. trans-Tetradec-2-enoyl-CoA <=> (S)-3-Hydroxytetradecanoyl-CoA. (S)-3-Hydroxytetradecanoyl-CoA <=> trans-Tetradec-2-enoyl-CoA + H2O (R04740, EC 4.2.1.17). Catalysed by 3-hydroxyacyl-CoA dehydrogenase / enoyl-CoA hydratase / 3-hydroxybutyryl-CoA epimerase: SFV_2409; 3-hydroxyacyl-CoA dehydrogenase / enoyl-CoA hydratase / 3-hydroxybutyryl-CoA epimerase / enoyl-CoA isomerase: fadB.
7. (S)-3-Hydroxytetradecanoyl-CoA <=> 3-Oxotetradecanoyl-CoA. (S)-3-Hydroxytetradecanoyl-CoA + NAD+ <=> 3-Oxotetradecanoyl-CoA + NADH (R04739, EC 1.1.1.35). Catalysed by 3-hydroxyacyl-CoA dehydrogenase / enoyl-CoA hydratase / 3-hydroxybutyryl-CoA epimerase: SFV_2409; 3-hydroxyacyl-CoA dehydrogenase / enoyl-CoA hydratase / 3-hydroxybutyryl-CoA epimerase / enoyl-CoA isomerase: fadB.
8. 3-Oxotetradecanoyl-CoA <=> Lauroyl-CoA + Acetyl-CoA. Lauroyl-CoA + Acetyl-CoA <=> CoA + 3-Oxotetradecanoyl-CoA (R03858, EC 2.3.1.16). Catalysed by acetyl-CoA acyltransferase: SFV_2410, fadA.
9. Lauroyl-CoA <=> 2-trans-Dodecenoyl-CoA. Lauroyl-CoA + FAD <=> 2-trans-Dodecenoyl-CoA + FADH2 (R03857, EC 1.3.99.-). Catalysed by acyl-CoA dehydrogenase: yafH.
10. 2-trans-Dodecenoyl-CoA <=> (S)-3-Hydroxydodecanoyl-CoA. (S)-3-Hydroxydodecanoyl-CoA <=> 2-trans-Dodecenoyl-CoA + H2O (R04170, EC 4.2.1.17). Catalysed by 3-hydroxyacyl-CoA dehydrogenase / enoyl-CoA hydratase / 3-hydroxybutyryl-CoA epimerase: SFV_2409; 3-hydroxyacyl-CoA dehydrogenase / enoyl-CoA hydratase / 3-hydroxybutyryl-CoA epimerase / enoyl-CoA isomerase: fadB.
11. (S)-3-Hydroxydodecanoyl-CoA <=> 3-Oxododecanoyl-CoA. (S)-3-Hydroxydodecanoyl-CoA + NAD+ <=> 3-Oxododecanoyl-CoA + NADH + H+ (R04741, EC 1.1.1.35). Catalysed by 3-hydroxyacyl-CoA dehydrogenase / enoyl-CoA hydratase / 3-hydroxybutyryl-CoA epimerase: SFV_2409; 3-hydroxyacyl-CoA dehydrogenase / enoyl-CoA hydratase / 3-hydroxybutyryl-CoA epimerase / enoyl-CoA isomerase: fadB.
12. 3-Oxododecanoyl-CoA <=> Decanoyl-CoA + Acetyl-CoA. Decanoyl-CoA + Acetyl-CoA <=> CoA + 3-Oxododecanoyl-CoA (R04742, EC 2.3.1.16). Catalysed by acetyl-CoA acyltransferase: SFV_2410, fadA.
13. Decanoyl-CoA <=> trans-Dec-2-enoyl-CoA. Decanoyl-CoA + FAD <=> trans-Dec-2-enoyl-CoA + FADH2 (R04754, EC 1.3.99.-). Catalysed by acyl-CoA dehydrogenase: yafH.
14. trans-Dec-2-enoyl-CoA <=> (S)-Hydroxydecanoyl-CoA. (S)-Hydroxydecanoyl-CoA <=> trans-Dec-2-enoyl-CoA + H2O (R04744, EC 4.2.1.17). Catalysed by 3-hydroxyacyl-CoA dehydrogenase / enoyl-CoA hydratase / 3-hydroxybutyryl-CoA epimerase: SFV_2409; 3-hydroxyacyl-CoA dehydrogenase / enoyl-CoA hydratase / 3-hydroxybutyryl-CoA epimerase / enoyl-CoA isomerase: fadB.
15. (S)-Hydroxydecanoyl-CoA <=> 3-Oxodecanoyl-CoA. Reaction R04743. No gene is listed for this step.
16. 3-Oxodecanoyl-CoA <=> Octanoyl-CoA + Acetyl-CoA. Octanoyl-CoA + Acetyl-CoA <=> CoA + 3-Oxodecanoyl-CoA (R03778, EC 2.3.1.16). Catalysed by acetyl-CoA acyltransferase: SFV_2410, fadA.
17. Octanoyl-CoA <=> trans-Oct-2-enoyl-CoA. Octanoyl-CoA + FAD <=> trans-Oct-2-enoyl-CoA + FADH2 (R03777, EC 1.3.99.-). Catalysed by acyl-CoA dehydrogenase: yafH.
18. trans-Oct-2-enoyl-CoA <=> (S)-3-Hydroxyoctanoyl-CoA. (S)-3-Hydroxyoctanoyl-CoA <=> trans-Oct-2-enoyl-CoA + H2O (R04746, EC 4.2.1.17). Catalysed by 3-hydroxyacyl-CoA dehydrogenase / enoyl-CoA hydratase / 3-hydroxybutyryl-CoA epimerase: SFV_2409; 3-hydroxyacyl-CoA dehydrogenase / enoyl-CoA hydratase / 3-hydroxybutyryl-CoA epimerase / enoyl-CoA isomerase: fadB.
19. (S)-3-Hydroxyoctanoyl-CoA <=> 3-Oxooctanoyl-CoA. (S)-3-Hydroxyoctanoyl-CoA + NAD+ <=> 3-Oxooctanoyl-CoA + NADH + H+ (R04745, EC 1.1.1.35). Catalysed by 3-hydroxyacyl-CoA dehydrogenase / enoyl-CoA hydratase / 3-hydroxybutyryl-CoA epimerase: SFV_2409; 3-hydroxyacyl-CoA dehydrogenase / enoyl-CoA hydratase / 3-hydroxybutyryl-CoA epimerase / enoyl-CoA isomerase: fadB.
20. 3-Oxooctanoyl-CoA <=> Hexanoyl-CoA + Acetyl-CoA. Hexanoyl-CoA + Acetyl-CoA <=> CoA + 3-Oxooctanoyl-CoA (R04747, EC 2.3.1.16). Catalysed by acetyl-CoA acyltransferase: SFV_2410, fadA.
21. Hexanoyl-CoA <=> trans-Hex-2-enoyl-CoA. Hexanoyl-CoA + FAD <=> trans-Hex-2-enoyl-CoA + FADH2 (R04751, EC 1.3.99.-). Catalysed by acyl-CoA dehydrogenase: yafH.
22. trans-Hex-2-enoyl-CoA <=> (S)-Hydroxyhexanoyl-CoA. (S)-Hydroxyhexanoyl-CoA <=> trans-Hex-2-enoyl-CoA + H2O (R04749, EC 4.2.1.17). Catalysed by 3-hydroxyacyl-CoA dehydrogenase / enoyl-CoA hydratase / 3-hydroxybutyryl-CoA epimerase: SFV_2409; 3-hydroxyacyl-CoA dehydrogenase / enoyl-CoA hydratase / 3-hydroxybutyryl-CoA epimerase / enoyl-CoA isomerase: fadB.
23. (S)-Hydroxyhexanoyl-CoA <=> 3-Oxohexanoyl-CoA. (S)-Hydroxyhexanoyl-CoA + NAD+ <=> 3-Oxohexanoyl-CoA + NADH + H+ (R04748, EC 1.1.1.35). Catalysed by 3-hydroxyacyl-CoA dehydrogenase / enoyl-CoA hydratase / 3-hydroxybutyryl-CoA epimerase: SFV_2409; 3-hydroxyacyl-CoA dehydrogenase / enoyl-CoA hydratase / 3-hydroxybutyryl-CoA epimerase / enoyl-CoA isomerase: fadB.
24. 3-Oxohexanoyl-CoA <=> Butanoyl-CoA + Acetyl-CoA. Acetyl-CoA + Butanoyl-CoA <=> CoA + 3-Oxohexanoyl-CoA (R01177, EC 2.3.1.16, 2.3.1.9). Catalysed by acetyl-CoA C-acetyltransferase: yqeF (SFV_2922); acetyl-CoA acyltransferase: SFV_2410, fadA.
25. Butanoyl-CoA <=> Crotonoyl-CoA. Butanoyl-CoA + FAD <=> FADH2 + Crotonoyl-CoA (R01175, EC 1.3.99.-). Catalysed by acyl-CoA dehydrogenase: yafH.
26. Crotonoyl-CoA <=> (S)-3-Hydroxybutanoyl-CoA. (S)-3-Hydroxybutanoyl-CoA <=> Crotonoyl-CoA + H2O (R03026, EC 4.2.1.17). Catalysed by 3-hydroxyacyl-CoA dehydrogenase / enoyl-CoA hydratase / 3-hydroxybutyryl-CoA epimerase: SFV_2409; 3-hydroxyacyl-CoA dehydrogenase / enoyl-CoA hydratase / 3-hydroxybutyryl-CoA epimerase / enoyl-CoA isomerase: fadB.
27. (S)-3-Hydroxybutanoyl-CoA <=> Acetoacetyl-CoA. (S)-3-Hydroxybutanoyl-CoA + NAD+ <=> Acetoacetyl-CoA + NADH + H+ (R01975, EC 1.1.1.35). Catalysed by 3-hydroxyacyl-CoA dehydrogenase / enoyl-CoA hydratase / 3-hydroxybutyryl-CoA epimerase: SFV_2409; 3-hydroxyacyl-CoA dehydrogenase / enoyl-CoA hydratase / 3-hydroxybutyryl-CoA epimerase / enoyl-CoA isomerase: fadB.
28. Acetoacetyl-CoA <=> Acetyl-CoA. 2 Acetyl-CoA <=> CoA + Acetoacetyl-CoA (R00238, EC 2.3.1.16, 2.3.1.9). Catalysed by acetyl-CoA C-acetyltransferase: yqeF; acetyl-CoA acyltransferase: SFV_2410, fadA.

Reaction sequence 3 (genes listed for only part of it):
1. GTP <=> Formamidopyrimidine nucleoside triphosphate. GTP + H2O <=> Formamidopyrimidine nucleoside triphosphate (R00428, EC 3.5.4.16). Catalysed by GTP cyclohydrolase IA: folE (SFV_2228).
2. Formamidopyrimidine nucleoside triphosphate <=> 2,5-Diaminopyrimidine nucleoside triphosphate. Formamidopyrimidine nucleoside triphosphate + H2O <=> 2,5-Diaminopyrimidine nucleoside triphosphate + Formate (R05046, EC 3.5.4.16). Catalysed by GTP cyclohydrolase IA: folE.
3. 2,5-Diaminopyrimidine nucleoside triphosphate <=> 2,5-Diamino-6-(5'-triphosphoryl-3',4'-trihydroxy-2'-oxopentyl)-amino-4-oxopyrimidine (R05048, EC 3.5.4.16). Catalysed by GTP cyclohydrolase IA: folE.
4. 2,5-Diamino-6-(5'-triphosphoryl-3',4'-trihydroxy-2'-oxopentyl)-amino-4-oxopyrimidine <=> 7,8-Dihydroneopterin 3'-triphosphate. 7,8-Dihydroneopterin 3'-triphosphate + H2O <=> 2,5-Diamino-6-(5'-triphosphoryl-3',4'-trihydroxy-2'-oxopentyl)-amino-4-oxopyrimidine (R04639, EC 3.5.4.16). Catalysed by GTP cyclohydrolase IA: folE.
5. 7,8-Dihydroneopterin 3'-triphosphate <=> Dihydroneopterin phosphate. 7,8-Dihydroneopterin 3'-triphosphate + H2O <=> Dihydroneopterin phosphate + Diphosphate (R04638, EC 3.6.1.67). Catalysed by dihydroneopterin triphosphate diphosphatase: ntpA (SFV_1867).
6. Dihydroneopterin phosphate <=> 7,8-Dihydroneopterin. Reaction R04621. No gene is listed for this step.
  Alternative to steps 5-6: 7,8-Dihydroneopterin 3'-triphosphate <=> 7,8-Dihydroneopterin. 7,8-Dihydroneopterin 3'-triphosphate + 3 H2O <=> 7,8-Dihydroneopterin + 3 Orthophosphate (R04620, EC 3.1.3.1). Catalysed by alkaline phosphatase: phoA (SFV_0346).
7. 7,8-Dihydroneopterin <=> 6-(Hydroxymethyl)-7,8-dihydropterin. 7,8-Dihydroneopterin <=> Glycolaldehyde + 6-(Hydroxymethyl)-7,8-dihydropterin (R03504, EC 4.1.2.25). Catalysed by 7,8-dihydroneopterin aldolase/epimerase/oxygenase: ygiG (SFV_3098).
8. 6-(Hydroxymethyl)-7,8-dihydropterin <=> 6-Hydroxymethyl-7,8-dihydropterin diphosphate. ATP + 6-(Hydroxymethyl)-7,8-dihydropterin <=> AMP + 6-Hydroxymethyl-7,8-dihydropterin diphosphate (R03503, EC 2.7.6.3). Catalysed by 2-amino-4-hydroxy-6-hydroxymethyldihydropteridine diphosphokinase: folK (SFV_0127).
9. From the product of step 7: 6-(Hydroxymethyl)-7,8-dihydropterin <=> Dihydropteroate. 6-(Hydroxymethyl)-7,8-dihydropterin + 4-Aminobenzoate <=> Dihydropteroate + H2O (R03066, EC 2.5.1.15). Catalysed by dihydropteroate synthase: folP (SFV_3207).
10. From the product of step 8: 6-Hydroxymethyl-7,8-dihydropterin diphosphate <=> Dihydropteroate. 6-Hydroxymethyl-7,8-dihydropterin diphosphate + 4-Aminobenzoate <=> Diphosphate + Dihydropteroate (R03067, EC 2.5.1.15). Catalysed by dihydropteroate synthase: folP.
11. Dihydropteroate <=> Dihydrofolate. ATP + Dihydropteroate + L-Glutamate <=> ADP + Orthophosphate + Dihydrofolate (R02237, EC 6.3.2.12, 6.3.2.17). Catalysed by dihydrofolate synthase / folylpolyglutamate synthase: folC (SFV_2384).
12. Dihydrofolate <=> Tetrahydrofolate. Tetrahydrofolate + NAD+ <=> Dihydrofolate + NADH + H+ (R00936, EC 1.5.1.3). Catalysed by dihydrofolate reductase: folA (SFV_0042); dihydromonapterin reductase / dihydrofolate reductase: ydgB (SFV_1621). Alternatively: Tetrahydrofolate + NADP+ <=> Dihydrofolate + NADPH + H+ (R00939, EC 1.5.1.3). Catalysed by dihydrofolate reductase: folA; dihydromonapterin reductase / dihydrofolate reductase: ydgB.

Reaction sequence 4:
1. 5-Phospho-alpha-D-ribose 1-diphosphate + L-Glutamine <=> 5-Phosphoribosylamine. 5-Phosphoribosylamine + Diphosphate + L-Glutamate <=> L-Glutamine + 5-Phospho-alpha-D-ribose 1-diphosphate + H2O (R01072, EC 2.4.2.14). Catalysed by amidophosphoribosyltransferase: purF (SFV_2381).
2. 5-Phosphoribosylamine <=> 5'-Phosphoribosylglycinamide. ATP + 5-Phosphoribosylamine + Glycine <=> ADP + Orthophosphate + 5'-Phosphoribosylglycinamide (R04144, EC 6.3.4.13). Catalysed by phosphoribosylamine---glycine ligase: purD (SFV_4077).
3. 5'-Phosphoribosylglycinamide <=> 5'-Phosphoribosyl-N-formylglycinamide. 10-Formyltetrahydrofolate + 5'-Phosphoribosylglycinamide <=> Tetrahydrofolate + 5'-Phosphoribosyl-N-formylglycinamide (R04325, EC 2.1.2.2). Catalysed by phosphoribosylglycinamide formyltransferase 1: purN (SFV_2545). Alternatively: Formate + ATP + 5'-Phosphoribosylglycinamide <=> ADP + Orthophosphate + 5'-Phosphoribosyl-N-formylglycinamide (R06974, EC 6.3.1.21). Catalysed by phosphoribosylglycinamide formyltransferase 2: purT (SFV_1851).
4. 5'-Phosphoribosyl-N-formylglycinamide <=> 2-(Formamido)-N1-(5'-phosphoribosyl)acetamidine. ATP + 5'-Phosphoribosyl-N-formylglycinamide + L-Glutamine + H2O <=> ADP + Orthophosphate + 2-(Formamido)-N1-(5'-phosphoribosyl)acetamidine + L-Glutamate (R04463, EC 6.3.5.3). Catalysed by phosphoribosylformylglycinamidine synthase: purL (SFV_2605).
5. 2-(Formamido)-N1-(5'-phosphoribosyl)acetamidine <=> Aminoimidazole ribotide. ATP + 2-(Formamido)-N1-(5'-phosphoribosyl)acetamidine <=> ADP + Orthophosphate + Aminoimidazole ribotide (R04208, EC 6.3.3.1). Catalysed by phosphoribosylformylglycinamidine cyclo-ligase: purM (SFV_2544).
6. Aminoimidazole ribotide <=> 5-Carboxyamino-1-(5-phospho-D-ribosyl)imidazole. ATP + Aminoimidazole ribotide + HCO3- <=> ADP + Orthophosphate + 5-Carboxyamino-1-(5-phospho-D-ribosyl)imidazole (R07404, EC 6.3.4.18). Catalysed by 5-(carboxyamino)imidazole ribonucleotide synthase: purK (SFV_0480).
7. 5-Carboxyamino-1-(5-phospho-D-ribosyl)imidazole <=> 1-(5-Phospho-D-ribosyl)-5-amino-4-imidazolecarboxylate (R07405, EC 5.4.99.18). Catalysed by 5-(carboxyamino)imidazole ribonucleotide mutase: purE (SFV_0481).
8. 1-(5-Phospho-D-ribosyl)-5-amino-4-imidazolecarboxylate <=> 1-(5'-Phosphoribosyl)-5-amino-4-(N-succinocarboxamide)-imidazole. ATP + 1-(5-Phospho-D-ribosyl)-5-amino-4-imidazolecarboxylate + L-Aspartate <=> ADP + Orthophosphate + 1-(5'-Phosphoribosyl)-5-amino-4-(N-succinocarboxamide)-imidazole (R04591, EC 6.3.2.6). Catalysed by phosphoribosylaminoimidazole-succinocarboxamide synthase: purC (SFV_2521).
9. 1-(5'-Phosphoribosyl)-5-amino-4-(N-succinocarboxamide)-imidazole <=> 1-(5'-Phosphoribosyl)-5-amino-4-imidazolecarboxamide. 1-(5'-Phosphoribosyl)-5-amino-4-(N-succinocarboxamide)-imidazole <=> Fumarate + 1-(5'-Phosphoribosyl)-5-amino-4-imidazolecarboxamide (R04559, EC 4.3.2.2). Catalysed by adenylosuccinate lyase: purB (SFV_1166).
10. 1-(5'-Phosphoribosyl)-5-amino-4-imidazolecarboxamide <=> 1-(5'-Phosphoribosyl)-5-formamido-4-imidazolecarboxamide. 10-Formyltetrahydrofolate + 1-(5'-Phosphoribosyl)-5-amino-4-imidazolecarboxamide <=> Tetrahydrofolate + 1-(5'-Phosphoribosyl)-5-formamido-4-imidazolecarboxamide (R04560, EC 2.1.2.3). Catalysed by phosphoribosylaminoimidazolecarboxamide formyltransferase / IMP cyclohydrolase: purH (SFV_4078).
11. 1-(5'-Phosphoribosyl)-5-formamido-4-imidazolecarboxamide <=> IMP. IMP + H2O <=> 1-(5'-Phosphoribosyl)-5-formamido-4-imidazolecarboxamide (R01127, EC 3.5.4.10). Catalysed by phosphoribosylaminoimidazolecarboxamide formyltransferase / IMP cyclohydrolase: purH.

Reaction sequence 5:
1. beta-D-Glucose 6-phosphate <=> D-Glucono-1,5-lactone 6-phosphate. beta-D-Glucose 6-phosphate + NADP+ <=> D-Glucono-1,5-lactone 6-phosphate + NADPH + H+ (R02736, EC 1.1.1.363, 1.1.1.49). Catalysed by glucose-6-phosphate 1-dehydrogenase: zwf (SFV_1854). Alternatively: beta-D-Glucose 6-phosphate + NAD+ <=> D-Glucono-1,5-lactone 6-phosphate + NADH + H+ (R10907, EC 1.1.1.363). Catalysed by glucose-6-phosphate 1-dehydrogenase: zwf.
2. D-Glucono-1,5-lactone 6-phosphate <=> 6-Phospho-D-gluconate. D-Glucono-1,5-lactone 6-phosphate + H2O <=> 6-Phospho-D-gluconate (R02035, EC 3.1.1.31). Catalysed by 6-phosphogluconolactonase: ybhE (SFV_0750).
3. 6-Phospho-D-gluconate <=> D-Ribulose 5-phosphate. 6-Phospho-D-gluconate + NADP+ <=> D-Ribulose 5-phosphate + CO2 + NADPH + H+ (R01528, EC 1.1.1.44). Catalysed by 6-phosphogluconate dehydrogenase: gnd (SFV_2089). Alternatively: 6-Phospho-D-gluconate + NAD+ <=> D-Ribulose 5-phosphate + CO2 + NADH + H+ (R10221, EC 1.1.1.343). Catalysed by 6-phosphogluconate dehydrogenase: gnd.
4. D-Ribulose 5-phosphate <=> D-Xylulose 5-phosphate (R01529, EC 5.1.3.1). Catalysed by ribulose-phosphate 3-epimerase: rpe (SFV_3391).
5. From the product of step 3: D-Ribulose 5-phosphate <=> D-Ribose 5-phosphate. D-Ribose 5-phosphate <=> D-Ribulose 5-phosphate (R01056, EC 5.3.1.6). Catalysed by ribose 5-phosphate isomerase A: rpiA (SFV_2961).
6. D-Ribose 5-phosphate + D-Xylulose 5-phosphate <=> Sedoheptulose 7-phosphate + D-Glyceraldehyde 3-phosphate. Sedoheptulose 7-phosphate + D-Glyceraldehyde 3-phosphate <=> D-Ribose 5-phosphate + D-Xylulose 5-phosphate (R01641, EC 2.2.1.1). Catalysed by transketolase: tktB (SFV_2509), tktA (SFV_2987).
7. Sedoheptulose 7-phosphate + D-Glyceraldehyde 3-phosphate <=> D-Erythrose 4-phosphate + D-Fructose 6-phosphate (R08575, EC 2.2.1.2). Catalysed by transaldolase: talB (SFV_0007), talA (SFV_2508).
8. D-Erythrose 4-phosphate + D-Xylulose 5-phosphate <=> D-Fructose 6-phosphate + D-Glyceraldehyde 3-phosphate. D-Fructose 6-phosphate + D-Glyceraldehyde 3-phosphate <=> D-Erythrose 4-phosphate + D-Xylulose 5-phosphate (R01067, EC 2.2.1.1). Catalysed by transketolase: tktB, tktA.
9. D-Fructose 6-phosphate <=> alpha-D-Glucose 6-phosphate. alpha-D-Glucose 6-phosphate <=> D-Fructose 6-phosphate (R13199, EC 5.3.1.9). Catalysed by glucose-6-phosphate isomerase: pgi (SFV_4188).
10. alpha-D-Glucose 6-phosphate <=> beta-D-Glucose 6-phosphate (R02739, EC 5.1.3.15, 5.3.1.9). Catalysed by glucose-6-phosphate 1-epimerase: yeaD (SFV_1435); glucose-6-phosphate isomerase: pgi.

Reaction sequence 6:
1. Acetyl-CoA + Oxaloacetate <=> Citrate. Citrate + CoA <=> Acetyl-CoA + H2O + Oxaloacetate (R00351, EC 2.3.3.1). Catalysed by citrate synthase: gltA (SFV_0615).
2. Citrate <=> Isocitrate. Citrate <=> cis-Aconitate + H2O (R01325, EC 4.2.1.3). Catalysed by aconitate hydratase: ybhJ (SFV_0754), acnA (SFV_1289); aconitate hydratase 2 / 2-methylisocitrate dehydratase: acnB (SFV_0109). Then: Isocitrate <=> cis-Aconitate + H2O (R01900, EC 4.2.1.3). Catalysed by aconitate hydratase: ybhJ, acnA; aconitate hydratase 2 / 2-methylisocitrate dehydratase: acnB. Alternatively: Citrate <=> Isocitrate (R01324, EC 4.2.1.3). Catalysed by aconitate hydratase: ybhJ, acnA; aconitate hydratase 2 / 2-methylisocitrate dehydratase: acnB.
3. Isocitrate <=> 2-Oxoglutarate. Isocitrate + NADP+ <=> Oxalosuccinate + NADPH + H+ (R01899, EC 1.1.1.42). Catalysed by isocitrate dehydrogenase: icdA (SFV_1171). Then: Oxalosuccinate <=> 2-Oxoglutarate + CO2 (R00268, EC 1.1.1.42). Catalysed by isocitrate dehydrogenase: icdA. Alternatively: Isocitrate + NADP+ <=> 2-Oxoglutarate + CO2 + NADPH + H+ (R00267, EC 1.1.1.42). Catalysed by isocitrate dehydrogenase: icdA.

The pathway described above: Metabolic pathways - Shigella flexneri 8401 (serotype 5b)
KEGG pathway sfv01100
Class: Pathway map
